AGORA2 Streptococcus pneumoniae SP23 BS72: Inositol phosphate metabolism
Organism: Streptococcus pneumoniae SP23 BS72
3 reactions and 1 gene.

- H2O + 1D-myo-inositol 1-phosphate(2-) -> myo-inositol + phosphate in the cytosol. Myo-Inositol 1-Phosphatase (EC 3.1.3.25), encoded by CGSSP23BS72_RS15065. Rhea 27673; KEGG R01185; MetaNetX MNXR101570.
- H2O + 1D-myo-inositol 3-phosphate(2-) -> myo-inositol + phosphate in the cytosol. Myo-Inositol 3-Phosphatase (EC 3.1.3.25), encoded by CGSSP23BS72_RS15065. Rhea 30742; KEGG R01187; MetaNetX MNXR101574.
- H2O + 1D-myo-inositol 4-phosphate(2-) -> myo-inositol + phosphate in the cytosol. Myo-Inositol 4-Phosphatase (EC 3.1.3.25), encoded by CGSSP23BS72_RS15065. Rhea 30738; KEGG R01186; MetaNetX MNXR101579.